Inositol phosphate metabolism in Homo sapiens
Subsystem of blankName (QuantitativeBiology/ai-hackathon-humangem), a genome-scale metabolic model of Homo sapiens. It holds 93 reactions and 101 genes.

1. 5-Diphosphoinositol pentakisphosphate diphosphohydrolase (MAR07654), EC 2.7.4.21
   5-pp-inspP5 + H2O => H+ + myo-inositol-hexakisphosphate + Pi  (nucleus)
   Genes: IP6K2 or PPIP5K2 or IP6K3 or PPIP5K1 or IP6K1

2. ATP:1D-myo-inositol-1,3,4,6-tetrakisphosphate 5-phosphotransferase (MAR08800), EC 2.7.1.151
   1D-myo-inositol-1,3,4,6-tetrakisphosphate + ATP => 1D-myo-inositol-1,3,4,5,6-pentakisphosphate + ADP + H+  (nucleus)
   Genes: IPMK

3. MAR08836, EC 2.7.4.21
   1D-myo-inositol-bisdiphosphate-tetrakisphosphate + 2 H2O => 1D-myo-inositol-1,3,4,5,6-pentakisphosphate + H+ + Pi + PPi  (nucleus)
   Genes: IP6K2 or PPIP5K2 or IP6K3 or PPIP5K1 or IP6K1

4. Phosphatidylinositol 4-Phosphate 3-Kinase, Endoplasmic Reticulum (MAR01618), EC 2.7.1.68
   ATP + 1-phosphatidyl-1D-myo-inositol-4-phosphate => ADP + H+ + 1-phosphatidyl-1D-myo-inositol-3,4-bisphosphate  (endoplasmic reticulum)
   Genes: PIK3C2B
   Evidence: PMID 9830063

5. MAR00663, EC 3.1.4.11
   H2O + PI pool => 1,2-diacylglycerol-LD-PI pool + H+ + inositol-1-phosphate  (cytosol)
   Genes: PLCB4 or PLCH1 or PLCD4 or PLCG1 or PLCB2 or PLCE1 or PLCZ1 or PLCH2 or PLCB3 or PLCD3 or PLCB1 or PLCD1 or PLCG2 or PLCXD2
   Evidence: PMID 11509606, 7356635

6. MAR04308, EC 5.5.1.4
   inositol-1-phosphate => glucose-6-phosphate  (cytosol)
   Genes: ISYNA1
   Evidence: PMID 12941308

7. 1D-myo-inositol-3-phosphate lyase (isomerizing) (MAR06572), EC 5.5.1.4
   glucose-6-phosphate => 1D-myo-inositol-3-phosphate  (cytosol)
   Genes: ISYNA1

8. 1D-myo-inositol 3-phosphate phosphohydrolase (MAR06571), EC 3.1.3.25
   1D-myo-inositol-3-phosphate + H2O => inositol + Pi  (cytosol)
   Genes: BPNT2 or IMPA1 or IMPA2

9. myo-Inositol:oxygen oxidoreductase (MAR06539), EC 1.13.99.1
   inositol + O2 => glucuronate + H+ + H2O  (cytosol)
   Genes: MIOX
   Evidence: PMID 15504367, 2226462, 6822903

10. 1D-myo-inositol 1-phosphate phosphohydrolase (MAR06540), EC 3.1.3.25
   H2O + inositol-1-phosphate => inositol + Pi  (cytosol)
   Genes: BPNT2 or IMPA1 or IMPA2
   Evidence: PMID 1319157, 2829849, 2906139, 2999094

11. ATP:1-phosphatidyl-1D-myo-inositol 3-phosphotransferase (MAR06542), EC 2.7.1.137
   ATP + PI pool => 1-phosphatidyl-1D-myo-inositol-3-phosphate + ADP + H+  (cytosol)
   Genes: PIK3C3

12. 1-Phosphatidyl-1D-myo-inositol 3-phosphate 3-phosphohydrolase (MAR06543), EC 3.1.3.64
   1-phosphatidyl-1D-myo-inositol-3-phosphate + H2O => PI pool + Pi  (cytosol)
   Genes: MTMR12 or MTM1
   Evidence: PMID 7556092

13. ATP:1-Phosphatidyl-1D-myo-inositol 4-phosphotransferase (MAR06546), EC 2.7.1.67
   ATP + PI pool => 1-phosphatidyl-1D-myo-inositol-4-phosphate + ADP + H+  (cytosol)
   Genes: PI4K2B or PI4KB or PI4K2A or PI4KA
   Evidence: PMID 7556092

14. ATP:1-Phosphatidyl-1D-myo-inositol 4-phosphotransferase (MAR06547), EC 3.1.3.-
   1-phosphatidyl-1D-myo-inositol-4-phosphate + H2O => PI pool + Pi  (cytosol)
   Genes: MTMR7 or PHPT1 or MTMR1 or MTMR2 or MTMR8 or TNS2 or NT5DC3 or FIG4 or NT5C or SGPP1 or CTDSPL2 or PTPRQ or MTMR6 or DUSP11 or SGPP2 or MTMR14 or INPPL1 or PMPCA or INPP5F or NT5M or PLPP6 or SACM1L or MDP1
   Evidence: PMID 7556092

15. MAR06579, EC 2.7.1.68
   ATP + PI pool => 1-phosphatidyl-1D-myo-inositol-5-phosphate + ADP + H+  (cytosol)
   Genes: PIP5K1B or PIP5K1A or PIP5KL1 or PIP5K1C
   Evidence: PMID 9211928, 10231032, 11493657, 10358929

16. ATP:1-phosphatidyl-1D-myo-inositol-5-phosphate 4-phosphotransferase (MAR06554), EC 2.7.1.149
   1-phosphatidyl-1D-myo-inositol-5-phosphate + ATP => ADP + H+ + phosphatidylinositol-4,5-bisphosphate  (cytosol)
   Genes: PIP4K2A or PIP4K2C or PIP4K2B
   Evidence: PMID 9356448, 7567999, 11756679, 9295334, 7567999, 11756679, 9356448, 7556092

17. Phosphatidyl-myo-inositol-4,5-bisphosphate 4-phosphohydrolase (MAR06552), EC 3.1.3.36
   H2O + phosphatidylinositol-4,5-bisphosphate => 1-phosphatidyl-1D-myo-inositol-4-phosphate + Pi  (cytosol)
   Genes: SYNJ2 or OCRL or INPP5E or SYNJ1 or INPP5B

18. ATP:1-phosphatidyl-1D-myo-inositol-4-phosphate 3-phosphotransferase (MAR06548), EC 2.7.1.154
   1-phosphatidyl-1D-myo-inositol-4-phosphate + ATP => 1-phosphatidyl-1D-myo-inositol-3,4-bisphosphate + ADP + H+  (cytosol)
   Genes: (PIK3C2A and PIK3C2B) or PIK3C2G or PIK3R5

19. 1-phosphatidyl-1D-myo-inositol-3,4-bisphosphate 4-phosphohydrolase (MAR06549), EC 3.1.3.66
   1-phosphatidyl-1D-myo-inositol-3,4-bisphosphate + H2O => 1-phosphatidyl-1D-myo-inositol-3-phosphate + Pi  (cytosol)
   Genes: INPP4A or INPP4B

20. ATP:1-phosphatidyl-1D-myo-inositol-3-phosphate 5-phosphotransferase (MAR06544), EC 2.7.1.150
   1-phosphatidyl-1D-myo-inositol-3-phosphate + ATP => 1-phosphatidyl-myo-inositol-3,5-bisphosphate + ADP + H+  (cytosol)
   Genes: PIKFYVE
   Evidence: PMID 9211928, 10231032, 11493657, 10358929

21. MAR06545, EC 3.1.3.-
   1-phosphatidyl-myo-inositol-3,5-bisphosphate + H2O => 1-phosphatidyl-1D-myo-inositol-3-phosphate + Pi  (cytosol)
   Genes: MTMR7 or PHPT1 or MTMR1 or MTMR2 or MTMR8 or TNS2 or NT5DC3 or FIG4 or NT5C or SGPP1 or CTDSPL2 or PTPRQ or MTMR6 or DUSP11 or SGPP2 or MTMR14 or INPPL1 or PMPCA or INPP5F or ASB12 or NT5M or PLPP6 or SACM1L or MDP1

22. MAR08813, EC 2.7.1.68
   1-phosphatidyl-1D-myo-inositol-3-phosphate + ATP => 1-phosphatidyl-1D-myo-inositol-3,4-bisphosphate + ADP + H+  (cytosol)
   Genes: PIP5K1B or PIP5K1A or PIP5KL1 or PIP5K1C

23. 1-Phosphatidyl-1D-myo-inositol 3,4-bisphosphate 3-phosphohydrolase (MAR06550), EC 3.1.3.67
   1-phosphatidyl-1D-myo-inositol-3,4-bisphosphate + H2O => 1-phosphatidyl-1D-myo-inositol-4-phosphate + Pi  (cytosol)
   Genes: TPTE2 or PTEN

24. ATP:1-phosphatidyl-1D-myo-inositol-4-phosphate 5-phosphotransferase (MAR06551), EC 2.7.1.68
   1-phosphatidyl-1D-myo-inositol-4-phosphate + ATP => ADP + H+ + phosphatidylinositol-4,5-bisphosphate  (cytosol)
   Genes: PIP5K1B or PIP5K1A or PIP5KL1 or PIP5K1C

25. 1-phosphatidyl-1D-myo-inositol-4,5-bisphosphate 4-phosphohydrolase (MAR06553), EC 3.1.3.78
   H2O + phosphatidylinositol-4,5-bisphosphate => 1-phosphatidyl-1D-myo-inositol-5-phosphate + Pi  (cytosol)
   Genes: PIP4P2 or PIP4P1

26. MAR06583, EC 3.1.3.67
   1-phosphatidyl-1D-myo-inositol-5-phosphate + H2O => PI pool + Pi  (cytosol)
   Genes: TPTE2 or PTEN
   Evidence: PMID 7556092, 9367831

27. MAR06587, EC 2.7.1.137
   1-phosphatidyl-1D-myo-inositol-5-phosphate + ATP => 1-phosphatidyl-myo-inositol-3,5-bisphosphate + ADP + H+  (cytosol)
   Genes: PIK3C3
   Evidence: PMID 9211928, 9043658, 11493657, 10358929

28. MAR08824, EC 2.7.1.137
   1-phosphatidyl-1D-myo-inositol-5-phosphate + ATP => ADP + H+ + phosphatidylinositol-3,5-bisphosphate  (cytosol)
   Genes: PIK3C3

29. MAR06591, EC 3.1.3.-
   H2O + phosphatidylinositol-3,5-bisphosphate => 1-phosphatidyl-1D-myo-inositol-5-phosphate + Pi  (cytosol)
   Genes: MTMR7 or PHPT1 or MTMR1 or MTMR2 or MTMR8 or TNS2 or NT5DC3 or FIG4 or NT5C or SGPP1 or CTDSPL2 or PTPRQ or MTMR6 or DUSP11 or SGPP2 or MTMR14 or INPPL1 or PMPCA or INPP5F or NT5M or PLPP6 or SACM1L or MDP1
   Evidence: PMID 7556092

30. MAR06595, EC 2.7.1.68
   ATP + phosphatidylinositol-3,5-bisphosphate => ADP + H+ + phosphatidylinositol-3,4,5-trisphosphate  (cytosol)
   Genes: PIP5K1B or PIP5K1A or PIP5KL1 or PIP5K1C
   Evidence: PMID 9211928, 10231032, 11493657, 10358929

31. Phosphatidylinositol-3,4,5-trisphosphate 3-phosphohydrolase (MAR06556), EC 3.1.3.67
   H2O + phosphatidylinositol-3,4,5-trisphosphate => phosphatidylinositol-4,5-bisphosphate + Pi  (cytosol)
   Genes: TPTE2 or PTEN

32. ATP:1-phosphatidyl-1D-myo-inositol-4,5-bisphosphate 3-phosphotransferase (MAR06555), EC 2.7.1.153
   ATP + phosphatidylinositol-4,5-bisphosphate => ADP + H+ + phosphatidylinositol-3,4,5-trisphosphate  (cytosol)
   Genes: (PIK3CA and PIK3R1) or PIK3CB or PIK3R2 or PIK3CG or PIK3R3 or PIK3R5 or PIK3CD

33. 1-phosphatidyl-1D-myo-inositol-3,4,5-trisphosphate 5-phosphohydrolase (MAR06557), EC 3.1.3.-
   H2O + phosphatidylinositol-3,4,5-trisphosphate => 1-phosphatidyl-1D-myo-inositol-3,4-bisphosphate + Pi  (cytosol)
   Genes: MTMR7 or PHPT1 or MTMR1 or MTMR2 or MTMR8 or TNS2 or NT5DC3 or FIG4 or NT5C or SGPP1 or CTDSPL2 or PTPRQ or MTMR6 or DUSP11 or SGPP2 or MTMR14 or INPPL1 or PMPCA or INPP5F or ASB12 or NT5M or PLPP6 or SACM1L or MDP1
   Evidence: PMID 7556092

34. MAR06592, EC 2.7.1.68
   1-phosphatidyl-1D-myo-inositol-3,4-bisphosphate + ATP => ADP + H+ + phosphatidylinositol-3,4,5-trisphosphate  (cytosol)
   Genes: PIP5K1B or PIP5K1A or PIP5KL1 or PIP5K1C
   Evidence: PMID 9211928, 10231032, 11493657, 10358929

35. MAR06558, EC 3.1.3.67
   H2O + phosphatidylinositol-3,4,5-trisphosphate => phosphatidylinositol-3,5-bisphosphate + Pi  (cytosol)
   Genes: TPTE2 or PTEN
   Evidence: PMID 7556092

36. 1-Phosphatidyl-1D-myo-inositol-4,5-bisphosphate inositoltrisphosphohydrolase (MAR06559), EC 3.1.4.11
   H2O + phosphatidylinositol-4,5-bisphosphate => 1,2-diacylglycerol-LD-PI pool + D-myo-inositol-1,4,5-trisphosphate + H+  (cytosol)
   Genes: PLCB4 or PLCH1 or PLCD4 or PLCG1 or PLCB2 or PLCE1 or PLCZ1 or PLCH2 or PLCB3 or PLCD3 or PLCB1 or PLCD1 or PLCG2 or PLCXD2

37. D-myo-Inositol-1,4,5-trisphosphate 5-phosphohydrolase (MAR06560), EC 3.1.3.56
   D-myo-inositol-1,4,5-trisphosphate + H2O => 1D-myo-inositol-1,4-bisphosphate + Pi  (cytosol)
   Genes: INPP5A or INPP5K or INPP5J

38. D-myo-Inositol-1,4-bisphosphate 1-phosphohydrolase (MAR06561), EC 3.1.3.57
   1D-myo-inositol-1,4-bisphosphate + H2O => 1D-myo-inositol-4-phosphate + Pi  (cytosol)
   Genes: INPP1

39. 1D-myo-inositol 4-phosphate phosphohydrolase (MAR06562), EC 3.1.3.25
   1D-myo-inositol-4-phosphate + H2O => inositol + Pi  (cytosol)
   Genes: BPNT2 or IMPA1 or IMPA2

40. MAR08806
   1D-myo-inositol-1,4-bisphosphate + H2O => inositol-1-phosphate + Pi  (cytosol)

41. ATP:1D-myo-inositol-1,4,5-trisphosphate 3-phosphotransferase (MAR06563), EC 2.7.1.127
   ATP + D-myo-inositol-1,4,5-trisphosphate => 1D-myo-inositol-1,3,4,5-tetrakisphosphate + ADP + H+  (cytosol)
   Genes: ITPKC or ITPKA or ITPKB

42. D-myo-Inositol 1,3,4,5-tetrakisphosphate 3-phosphohydrolase (MAR06564), EC 3.1.3.62
   1D-myo-inositol-1,3,4,5-tetrakisphosphate + H2O => D-myo-inositol-1,4,5-trisphosphate + Pi  (cytosol)
   Genes: MINPP1

43. ATP:1D-myo-inositol-1,4,5-trisphosphate 6-phosphotransferase (MAR06573), EC 2.7.1.151
   ATP + D-myo-inositol-1,4,5-trisphosphate => 1D-myo-inositol-1,4,5,6-tetrakisphosphate + ADP + H+  (cytosol)
   Genes: IPMK

44. ATP:1D-myo-inositol-1,4,5,6-tetrakisphosphate 3-phosphotransferase (MAR06574), EC 2.7.1.151
   1D-myo-inositol-1,4,5,6-tetrakisphosphate + ATP => 1D-myo-inositol-1,3,4,5,6-pentakisphosphate + ADP + H+  (cytosol)
   Genes: IPMK

45. ATP:1D-myo-inositol-3,4,5,6-tetrakisphosphate 1-phosphotransferase (MAR06575), EC 2.7.1.134
   1D-myo-inositol-1,3,4,5,6-pentakisphosphate + ADP + H+ <=> 1D-myo-inositol-3,4,5,6-tetrakisphosphate + ATP  (cytosol)
   Genes: ITPK1

46. ATP:1D-myo-inositol 1,3,4,5,6-pentakisphosphate 2-phosphotransferase (MAR06576), EC 2.7.1.158
   1D-myo-inositol-1,3,4,5,6-pentakisphosphate + ATP => ADP + H+ + myo-inositol-hexakisphosphate  (cytosol)
   Genes: IPPK

47. ATP:1D-myo-inositol-hexakisphosphate 5-phosphotransferase (MAR07652), EC 2.7.4.21
   ATP + myo-inositol-hexakisphosphate => 5-pp-inspP5 + ADP  (cytosol)
   Genes: IP6K2 or PPIP5K2 or IP6K3 or PPIP5K1 or IP6K1

48. 5-Diphosphoinositol pentakisphosphate diphosphohydrolase (MAR07655), EC 3.6.1.52
   5-pp-inspP5 + H2O => H+ + myo-inositol-hexakisphosphate + Pi  (cytosol)
   Genes: NUDT10 or NUDT4 or NUDT11 or NUDT3

49. ATP:1D-myo-inositol-5-diphosphate-pentakisphosphate phosphotransferase (MAR07656), EC 2.7.4.24
   5-pp-inspP5 + ATP => 1D-myo-inositol-bisdiphosphate-tetrakisphosphate + ADP  (cytosol)
   Genes: PPIP5K2 or PPIP5K1

50. MAR08835, EC 2.7.4.21
   1D-myo-inositol-bisdiphosphate-tetrakisphosphate + 2 H2O => 1D-myo-inositol-1,3,4,5,6-pentakisphosphate + H+ + Pi + PPi  (cytosol)
   Genes: IP6K2 or PPIP5K2 or IP6K3 or PPIP5K1 or IP6K1

51. MAR10067
   1D-myo-inositol-1,3,4,5,6-pentakisphosphate + H2O => 1D-myo-inositol-1,4,5,6-tetrakisphosphate + Pi  (cytosol)
   Genes: IPMK

52. MAR10068
   1D-myo-inositol-1,4,5,6-tetrakisphosphate + H2O => D-myo-inositol-1,4,5-trisphosphate + Pi  (cytosol)

53. D-myo-Inositol 1,3,4,5-tetrakisphosphate 5-phosphohydrolase (MAR06565), EC 3.1.3.56, 3.1.3.86
   1D-myo-inositol-1,3,4,5-tetrakisphosphate + H2O => 1D-myo-inositol-1,3,4-trisphosphate + Pi  (cytosol)
   Genes: INPP5A or INPP5K or INPP5D or INPP5J

54. ATP:1D-myo-inositol-1,3,4-trisphosphate 5-phosphotransferase (MAR06566), EC 2.7.1.159
   1D-myo-inositol-1,3,4-trisphosphate + ATP => 1D-myo-inositol-1,3,4,5-tetrakisphosphate + ADP + H+  (cytosol)
   Genes: ITPK1

55. ATP:1D-myo-inositol-1,3,4-trisphosphate 6-phosphotransferase (MAR06567), EC 2.7.1.159
   1D-myo-inositol-1,3,4-trisphosphate + ATP => 1D-myo-inositol-1,3,4,6-tetrakisphosphate + ADP + H+  (cytosol)
   Genes: ITPK1

56. ATP:1D-myo-inositol-1,3,4,6-tetrakisphosphate 5-phosphotransferase (MAR06568), EC 2.7.1.140
   1D-myo-inositol-1,3,4,6-tetrakisphosphate + ATP => 1D-myo-inositol-1,3,4,5,6-pentakisphosphate + ADP + H+  (cytosol)
   Genes: IPMK

57. D-myo-Inositol 1,3,4-trisphosphate 1-phosphohydrolase (MAR06569), EC 3.1.3.57
   1D-myo-inositol-1,3,4-trisphosphate + H2O => 1D-myo-inositol-3,4-bisphosphate + Pi  (cytosol)
   Genes: INPP1

58. D-myo-Inositol-3,4-bisphosphate 4-phosphohydrolase (MAR06570), EC 3.1.3.66
   1D-myo-inositol-3,4-bisphosphate + H2O => 1D-myo-inositol-3-phosphate + Pi  (cytosol)
   Genes: INPP4A or INPP4B

59. MAR08801
   1D-myo-inositol-1,3,4-trisphosphate + H2O => inositol-1,3-bisphosphate + Pi  (cytosol)

60. D-myo-Inositol-1,3-bisphosphate 3-phosphohydrolase (MAR08802)
   H2O + inositol-1,3-bisphosphate => inositol-1-phosphate + Pi  (cytosol)
   Genes: MTM1

61. MAR08822, EC 3.1.4.11
   1-phosphatidyl-1D-myo-inositol-4-phosphate + H2O => 1,2-diacylglycerol-LD-PI pool + 1D-myo-inositol-1,4-bisphosphate + H+  (cytosol)
   Genes: PLCB4 or PLCH1 or PLCD4 or PLCG1 or PLCB2 or PLCE1 or PLCZ1 or PLCH2 or PLCB3 or PLCD3 or PLCB1 or PLCD1 or PLCG2 or PLCXD2

62. MAR08815, EC 2.7.1.68
   1-phosphatidyl-1D-myo-inositol-3-phosphate + ATP => ADP + H+ + phosphatidylinositol-3,5-bisphosphate  (cytosol)
   Genes: PIP5K1B or PIP5K1A or PIP5KL1 or PIP5K1C

63. MAR06580, EC 2.7.1.68
   ATP + PI pool => 1-phosphatidyl-1D-myo-inositol-5-phosphate + ADP + H+  (Golgi apparatus)
   Genes: PIP5K1B or PIP5K1A or PIP5KL1 or PIP5K1C
   Evidence: PMID 9211928, 10231032, 11493657, 10358929

64. MAR06584, EC 3.1.3.67
   1-phosphatidyl-1D-myo-inositol-5-phosphate + H2O => PI pool + Pi  (Golgi apparatus)
   Genes: TPTE2 or PTEN
   Evidence: PMID 7556092, 9367831

65. MAR06588, EC 2.7.1.137
   1-phosphatidyl-1D-myo-inositol-5-phosphate + ATP => 1-phosphatidyl-myo-inositol-3,5-bisphosphate + ADP + H+  (Golgi apparatus)
   Genes: PIK3C3
   Evidence: PMID 9211928, 9043658, 11493657, 10358929

66. MAR06581, EC 2.7.1.68
   ATP + PI pool => 1-phosphatidyl-1D-myo-inositol-5-phosphate + ADP + H+  (endoplasmic reticulum)
   Genes: PIP5K1B or PIP5K1A or PIP5KL1 or PIP5K1C
   Evidence: PMID 9211928, 10231032, 11493657, 10358929

67. MAR06585, EC 3.1.3.67
   1-phosphatidyl-1D-myo-inositol-5-phosphate + H2O => PI pool + Pi  (endoplasmic reticulum)
   Genes: TPTE2 or PTEN
   Evidence: PMID 7556092, 9367831

68. ATP:1-phosphatidyl-1D-myo-inositol 3-phosphotransferase (MAR08827), EC 2.7.1.154
   ATP + PI pool => 1-phosphatidyl-1D-myo-inositol-3-phosphate + ADP + H+  (endoplasmic reticulum)
   Genes: (PIK3C2A and PIK3C2B) or PIK3C2G

69. MAR06589, EC 2.7.1.137
   1-phosphatidyl-1D-myo-inositol-5-phosphate + ATP => 1-phosphatidyl-myo-inositol-3,5-bisphosphate + ADP + H+  (endoplasmic reticulum)
   Genes: PIK3C3
   Evidence: PMID 9211928, 9043658, 11493657, 10358929

70. MAR08825, EC 2.7.1.154
   1-phosphatidyl-1D-myo-inositol-5-phosphate + ATP => ADP + H+ + phosphatidylinositol-3,5-bisphosphate  (endoplasmic reticulum)
   Genes: (PIK3C2A and PIK3C2B) or PIK3C2G

71. MAR08799, EC 2.7.1.151
   1D-myo-inositol-1,3,4,5-tetrakisphosphate + ATP => 1D-myo-inositol-1,3,4,5,6-pentakisphosphate + ADP + H+  (nucleus)
   Genes: IPMK

72. ATP:1D-myo-inositol-1,4,5,6-tetrakisphosphate 3-phosphotransferase (MAR08803), EC 2.7.1.151
   1D-myo-inositol-1,4,5,6-tetrakisphosphate + ATP => 1D-myo-inositol-1,3,4,5,6-pentakisphosphate + ADP + H+  (nucleus)
   Genes: IPMK

73. ATP:1D-myo-inositol-1,4,5-trisphosphate 6-phosphotransferase (MAR08804), EC 2.7.1.151
   ATP + D-myo-inositol-1,4,5-trisphosphate => 1D-myo-inositol-1,4,5,6-tetrakisphosphate + ADP + H+  (nucleus)
   Genes: IPMK

74. ATP:1D-myo-inositol-1,4,5-trisphosphate 3-phosphotransferase (MAR08805), EC 2.7.1.151
   ATP + D-myo-inositol-1,4,5-trisphosphate => 1D-myo-inositol-1,3,4,5-tetrakisphosphate + ADP + H+  (nucleus)
   Genes: IPMK

75. Phosphatidylinositol-3,4,5-trisphosphate 3-phosphohydrolase (MAR08807), EC 3.1.3.67
   H2O + phosphatidylinositol-3,4,5-trisphosphate => phosphatidylinositol-4,5-bisphosphate + Pi  (nucleus)
   Genes: PTEN

76. ATP:1-phosphatidyl-1D-myo-inositol-4,5-bisphosphate 3-phosphotransferase (MAR08816)
   ATP + phosphatidylinositol-4,5-bisphosphate => ADP + H+ + phosphatidylinositol-3,4,5-trisphosphate  (nucleus)
   Genes: PIK3CB or PIK3CG or PIK3CA or PIK3CD

77. 1-phosphatidyl-1D-myo-inositol-3,4,5-trisphosphate 5-phosphohydrolase (MAR08808)
   H2O + phosphatidylinositol-3,4,5-trisphosphate => 1-phosphatidyl-1D-myo-inositol-3,4-bisphosphate + Pi  (nucleus)
   Genes: INPPL1 or INPP5D

78. 1-Phosphatidyl-1D-myo-inositol 3,4-bisphosphate 3-phosphohydrolase (MAR08809)
   1-phosphatidyl-1D-myo-inositol-3,4-bisphosphate + H2O => 1-phosphatidyl-1D-myo-inositol-4-phosphate + Pi  (nucleus)
   Genes: MTM1

79. ATP:1-phosphatidyl-1D-myo-inositol-4-phosphate 3-phosphotransferase (MAR08819)
   1-phosphatidyl-1D-myo-inositol-4-phosphate + ATP => 1-phosphatidyl-1D-myo-inositol-3,4-bisphosphate + ADP + H+  (nucleus)
   Genes: (PIK3C2A and PIK3C2B) or PIK3C2G

80. 1-phosphatidyl-1D-myo-inositol-3,4-bisphosphate 4-phosphohydrolase (MAR08810)
   1-phosphatidyl-1D-myo-inositol-3,4-bisphosphate + H2O => 1-phosphatidyl-1D-myo-inositol-3-phosphate + Pi  (nucleus)
   Genes: INPP4A or INPP4B

81. 1-Phosphatidyl-1D-myo-inositol 3-phosphate 3-phosphohydrolase (MAR08812)
   1-phosphatidyl-1D-myo-inositol-3-phosphate + H2O => PI pool + Pi  (nucleus)
   Genes: MTM1

82. ATP:1-phosphatidyl-1D-myo-inositol 3-phosphotransferase (MAR08829)
   ATP + PI pool => 1-phosphatidyl-1D-myo-inositol-3-phosphate + ADP + H+  (nucleus)
   Genes: PIK3C3

83. MAR08814
   1-phosphatidyl-1D-myo-inositol-3-phosphate + ATP => 1-phosphatidyl-1D-myo-inositol-3,4-bisphosphate + ADP + H+  (nucleus)
   Genes: PIP5K1B or PIP5K1A or PIP5KL1 or PIP5K1C

84. MAR08811
   1-phosphatidyl-1D-myo-inositol-3,4-bisphosphate + ATP => ADP + H+ + phosphatidylinositol-3,4,5-trisphosphate  (nucleus)
   Genes: PIP5K1B or PIP5K1A or PIP5KL1 or PIP5K1C

85. ATP:1-Phosphatidyl-1D-myo-inositol 4-phosphotransferase (MAR08830)
   ATP + PI pool => 1-phosphatidyl-1D-myo-inositol-4-phosphate + ADP + H+  (nucleus)
   Genes: PI4K2B or PI4KB or PI4K2A or PI4KA

86. ATP:1-Phosphatidyl-1D-myo-inositol 4-phosphotransferase (MAR08820)
   1-phosphatidyl-1D-myo-inositol-4-phosphate + H2O => PI pool + Pi  (nucleus)

87. MAR08831
   ATP + PI pool => 1-phosphatidyl-1D-myo-inositol-5-phosphate + ADP + H+  (nucleus)
   Genes: PIP5K1B or PIP5K1A or PIP5KL1 or PIP5K1C

88. ATP:1-phosphatidyl-1D-myo-inositol-5-phosphate 4-phosphotransferase (MAR08826)
   1-phosphatidyl-1D-myo-inositol-5-phosphate + ATP => ADP + H+ + phosphatidylinositol-4,5-bisphosphate  (nucleus)
   Genes: PIP4K2A or PIP4K2C or PIP4K2B

89. Phosphatidyl-myo-inositol-4,5-bisphosphate 4-phosphohydrolase (MAR08817)
   H2O + phosphatidylinositol-4,5-bisphosphate => 1-phosphatidyl-1D-myo-inositol-4-phosphate + Pi  (nucleus)
   Genes: SYNJ2 or OCRL or INPP5E or SYNJ1 or INPP5B

90. ATP:1-phosphatidyl-1D-myo-inositol-4-phosphate 5-phosphotransferase (MAR08821)
   1-phosphatidyl-1D-myo-inositol-4-phosphate + ATP => ADP + H+ + phosphatidylinositol-4,5-bisphosphate  (nucleus)
   Genes: PIP5K1B or PIP5K1A or PIP5KL1 or PIP5K1C

91. 1-Phosphatidyl-1D-myo-inositol-4,5-bisphosphate inositoltrisphosphohydrolase (MAR08818), EC 3.1.4.11
   H2O + phosphatidylinositol-4,5-bisphosphate => D-myo-inositol-1,4,5-trisphosphate + H+ + 1,2-diacylglycerol-LD-PI pool  (nucleus)
   Genes: PLCB4 or PLCD4 or PLCG1 or PLCB2 or PLCE1 or PLCZ1 or PLCB3 or PLCD3 or PLCB1 or PLCD1 or PLCG2

92. MAR08823, EC 3.1.4.11
   1-phosphatidyl-1D-myo-inositol-4-phosphate + H2O => 1D-myo-inositol-1,4-bisphosphate + H+ + 1,2-diacylglycerol-LD-PI pool  (nucleus)
   Genes: PLCB1

93. MAR08833, EC 3.1.4.11
   H2O + PI pool => H+ + inositol-1-phosphate + 1,2-diacylglycerol-LD-PI pool  (nucleus)
   Genes: PLCB1

Genes: PLCB4, PLCH1, PLCD4, PLCG1, PLCB2, PLCE1, PLCZ1, PLCH2, PLCB3, PLCD3, PLCB1, PLCD1, PLCG2, PLCXD2, ISYNA1, MIOX, BPNT2, IMPA1, IMPA2, PIK3C3, MTMR12, MTM1, PIKFYVE, MTMR7, PHPT1, MTMR1, MTMR2, MTMR8, TNS2, NT5DC3, FIG4, NT5C, SGPP1, CTDSPL2, PTPRQ, MTMR6, DUSP11, SGPP2, MTMR14, INPPL1, PMPCA, INPP5F, ASB12, NT5M, PLPP6, SACM1L, MDP1, PI4K2B, PI4KB, PI4K2A, PI4KA, PIK3C2A, PIK3C2B, PIK3C2G, PIK3R5, INPP4A, INPP4B, TPTE2, PTEN, PIP5K1B, PIP5K1A, PIP5KL1, PIP5K1C, SYNJ2, OCRL, INPP5E, SYNJ1, INPP5B, PIP4P2, PIP4P1, PIP4K2A, PIP4K2C, PIP4K2B, PIK3CA, PIK3R1, PIK3CB, PIK3R2, PIK3CG, PIK3R3, PIK3CD, INPP5A, INPP5K, INPP5J, INPP1, ITPKC, ITPKA, ITPKB, MINPP1, INPP5D, ITPK1, IPMK, IPPK, IP6K2, PPIP5K2, IP6K3, PPIP5K1, IP6K1, NUDT10, NUDT4, NUDT11, NUDT3